One subsystem of EMBL GEMs Pseudomonas putida KT2440, a genome-scale metabolic model of Pseudomonas putida KT2440: 28 reactions and 23 genes.
The model file names no subsystems; reactions are grouped by the subsystem or pathway that their identifiers have in BiGG, VMH, KEGG or MetaCyc, so a group may be only a fragment of its pathway.

- H2O + Two disacharide linked murein units, pentapeptide crosslinked tetrapeptide (A2pm->D-ala) (middle of chain) → Two linked disacharide pentapeptide and tetrapeptide murein units (uncrosslinked, middle of chain) in the periplasm. Murein D,D-endopeptidase (murein5px4p) (periplasm), encoded by NP_744248.1 or NP_745924.1.
- H2O + Three disacharide linked murein units (tetrapeptide crosslinked tetrapeptide (A2pm->D-ala) & tetrapeptide corsslinked tetrapeptide (A2pm->D-ala)) (middle of chain) → Three disacharide linked murein units (tetrapeptide crosslinked tetrapeptide (A2pm->D-ala), one uncrosslinked tetrapaptide) (middle of chain) in the periplasm. Murein D,D-endopeptidase (murein4px4px4p) (periplasm), encoded by NP_744248.1 or NP_745924.1.
- Three disacharide linked murein units (tetrapeptide crosslinked tetrapeptide (A2pm->D-ala), one uncrosslinked tetrapaptide) (middle of chain) → N-Acetyl-D-glucosamine(anhydrous)N-Acetylmuramyl-tetrapeptide + Two disacharide linked murein units, tetrapeptide corsslinked tetrapeptide (A2pm->D-ala) (middle of chain) in the periplasm. Murein lytic transglycosylase (murein4px4p4p) (periplasm), encoded by NP_743197.2 or NP_744279.1 or NP_744436.1 or NP_745560.1 or NP_746263.1 or NP_746910.1 or NP_747074.1.
- N-Acetyl-D-glucosamine(anhydrous)N-Acetylmuramyl-tetrapeptide + H2O → L-alanine-D-glutamate-meso-2,6-diaminoheptanedioate-D-alanine + N-Acetyl-D-glucosamine(anhydrous)N-Acetylmuramic acid in the periplasm. N-Acetyl-D-glucosamine(anhydrous)N-Acetylmuramyl-tetrapeptide amidase (periplasm), encoded by NP_747000.1.
- ATP [cytosol] + H2O [cytosol] + L-alanine-D-glutamate-meso-2,6-diaminoheptanedioate-D-alanine [periplasm] → L-alanine-D-glutamate-meso-2,6-diaminoheptanedioate-D-alanine [cytosol] + ADP [cytosol] + H+ [cytosol] + Phosphate [cytosol]. Tetrapeptide (LalaDgluMdapDala) transport via ABC system (periplasm), no gene assigned.
- L-alanine-D-glutamate-meso-2,6-diaminoheptanedioate-D-alanine + H2O → L-alanine-D-glutamate-meso-2,6-diaminoheptanedioate + D-Alanine in the cytosol. Tetrapeptide L,D-carboxypeptidase, encoded by NP_746904.1.
- L-alanine-D-glutamate-meso-2,6-diaminoheptanedioate + ATP + UDP-N-acetylmuramate → ADP + H+ + Phosphate + UDP-N-acetylmuramoyl-L-alanyl-D-gamma-glutamyl-meso-2,6-diaminopimelate in the cytosol. UDP-N-acetylmuramate:L-alanyl-gamma-D-glutamyl-meso-diaminopimelate ligase, encoded by NP_742710.1.
- L-alanine-D-glutamate-meso-2,6-diaminoheptanedioate-D-alanine + ATP + UDP-N-acetylmuramate → ADP + H+ + Phosphate + UDP-N-acetylmuramoyl-L-alanyl-D-gamma-glutamyl-meso-2,6-diaminopimelate-D-alanine in the cytosol. UDP-N-acetylmuramate:L-alanyl-gamma-D-glutamyl-meso-diaminopimelate-D-alanine ligase, encoded by NP_742710.1.
- H2O + UDP-N-acetylmuramoyl-L-alanyl-D-gamma-glutamyl-meso-2,6-diaminopimelate-D-alanine → D-Alanine + UDP-N-acetylmuramoyl-L-alanyl-D-gamma-glutamyl-meso-2,6-diaminopimelate in the cytosol. UDP-N-acetylmuramoyl-L-alanyl-D-gamma-glutamyl-meso-2,6-diaminopimelate-D-alanine L,D-carboxypeptidase, encoded by NP_746904.1.
- N-Acetyl-D-glucosamine(anhydrous)N-Acetylmuramic acid [periplasm] + H+ [periplasm] → N-Acetyl-D-glucosamine(anhydrous)N-Acetylmuramic acid [cytosol] + H+ [cytosol]. GlcNAc-anhMurNAc transport in via proton symport (periplasm), encoded by NP_743514.1.
- N-Acetyl-D-glucosamine(anhydrous)N-Acetylmuramic acid + H2O → N-Acetyl-D-glucosamine + 1,6-anhydrous-N-Acetylmuramate in the cytosol. N-Acetyl-D-glucosamine(anhydrous)N-Acetylmuramyl beta -1,4-N-acetylglucosaminidase, encoded by NP_744294.1.
- N-Acetyl-D-glucosamine + ATP → N-Acetyl-D-glucosamine 6-phosphate + ADP + H+ in the cytosol. N-acetylglucosamine kinase (EC 2.7.1.59), no gene assigned.
- 1,6-anhydrous-N-Acetylmuramate + ATP + H2O → N-acetylmuramate 6-phosphate + ADP + H+ in the cytosol. 1,6-anhydrous-N-Acetylmuramate kinase, encoded by NP_742600.1.
- N-Acetyl-D-glucosamine(anhydrous)N-Acetylmuramyl-tetrapeptide [periplasm] + H+ [periplasm] → N-Acetyl-D-glucosamine(anhydrous)N-Acetylmuramyl-tetrapeptide [cytosol] + H+ [cytosol]. GlcNAc-anhMurNAc tetrapeptide transport in via proton symport (periplasm), encoded by NP_743514.1.
- N-Acetyl-D-glucosamine(anhydrous)N-Acetylmuramyl-tetrapeptide + H2O → L-alanine-D-glutamate-meso-2,6-diaminoheptanedioate-D-alanine + N-Acetyl-D-glucosamine(anhydrous)N-Acetylmuramic acid in the cytosol. N-Acetyl-D-glucosamine(anhydrous)N-Acetylmuramyl-tetrapeptide amidase, encoded by NP_742950.1.
- N-Acetyl-D-glucosamine(anhydrous)N-Acetylmuramyl-tetrapeptide + H2O → D-Alanine + N-Acetyl-D-glucosamine(anhydrous)N-Acetylmuramyl-tripeptide in the cytosol. N-Acetyl-D-glucosamine(anhydrous)N-Acetylmuramyl-tetrapeptide L,D-carboxypeptidase, encoded by NP_746904.1.
- N-Acetyl-D-glucosamine(anhydrous)N-Acetylmuramyl-tripeptide + H2O → L-alanine-D-glutamate-meso-2,6-diaminoheptanedioate + N-Acetyl-D-glucosamine(anhydrous)N-Acetylmuramic acid in the cytosol. N-Acetyl-D-glucosamine(anhydrous)N-Acetylmuramyl-tripeptide amidase, encoded by NP_742950.1.
- N-Acetyl-D-glucosamine(anhydrous)N-Acetylmuramyl-tripeptide + H2O → N-Acetyl-D-glucosamine + 1,6-anhydrous-N-Acetylmuramyl-tripeptide in the cytosol. N-Acetyl-D-glucosamine(anhydrous)N-Acetylmuramyl-tripeptide beta -1,4-N-acetylglucosaminidase, encoded by NP_744294.1.
- 1,6-anhydrous-N-Acetylmuramyl-tripeptide + H2O → L-alanine-D-glutamate-meso-2,6-diaminoheptanedioate + 1,6-anhydrous-N-Acetylmuramate in the cytosol. Anhydrous-N-Acetylmuramyl-tripeptide amidase, encoded by NP_742950.1.
- N-Acetyl-D-glucosamine(anhydrous)N-Acetylmuramyl-tetrapeptide + H2O → N-Acetyl-D-glucosamine + 1,6-anhydrous-N-Acetylmuramyl-tetrapeptide in the cytosol. N-Acetyl-D-glucosamine(anhydrous)N-Acetylmuramyl-tetrapeptide beta -1,4-N-acetylglucosaminidase, encoded by NP_744294.1.
- 1,6-anhydrous-N-Acetylmuramyl-tetrapeptide + H2O → L-alanine-D-glutamate-meso-2,6-diaminoheptanedioate-D-alanine + 1,6-anhydrous-N-Acetylmuramate in the cytosol. Anhydrous-N-Acetylmuramyl-tetrapeptide amidase, encoded by NP_742950.1.
- 1,6-anhydrous-N-Acetylmuramyl-tetrapeptide + H2O → D-Alanine + 1,6-anhydrous-N-Acetylmuramyl-tripeptide in the cytosol. Anhydrous-N-Acetylmuramyl-tetrapeptide L,D-carboxypeptidase, encoded by NP_746904.1.
- H2O + Two disacharide linked murein units, tetrapeptide corsslinked tetrapeptide (A2pm->D-ala) (middle of chain) → Two linked disacharide tetrapeptide murein units (uncrosslinked, middle of chain) in the periplasm. Murein D,D-endopeptidase (murein4px4p) (periplasm), encoded by NP_744248.1 or NP_745924.1.
- Two linked disacharide tetrapeptide murein units (uncrosslinked, middle of chain) → 2 N-Acetyl-D-glucosamine(anhydrous)N-Acetylmuramyl-tetrapeptide in the periplasm. Murein lytic transglycosylase (murein4p4p) (periplasm), encoded by NP_743197.2 or NP_744279.1 or NP_744436.1 or NP_745560.1 or NP_746263.1 or NP_746910.1 or NP_747074.1.
- H2O + Two disacharide linked murein units, pentapeptide corsslinked tripeptide (A2pm->A2pm) (middle of chain) → Two linked disacharide pentapeptide and tripeptide murein units (uncrosslinked, middle of chain) in the periplasm. Murein L,D-endopeptidase (murein5px3p) (periplasm), encoded by NP_742601.1 or NP_743187.1 or NP_743392.1 or NP_744062.1 or NP_747158.1 or NP_747213.1 or NP_747214.1.
- Two linked disacharide tetrapeptide and tripeptide murein units (uncrosslinked, middle of chain) → N-Acetyl-D-glucosamine(anhydrous)N-Acetylmuramyl-tripeptide + N-Acetyl-D-glucosamine(anhydrous)N-Acetylmuramyl-tetrapeptide in the periplasm. Murein lytic transglycosylase (murein4p3p) (periplasm), encoded by NP_743197.2 or NP_744279.1 or NP_744436.1 or NP_745560.1 or NP_746263.1 or NP_746910.1 or NP_747074.1.
- N-Acetyl-D-glucosamine(anhydrous)N-Acetylmuramyl-tripeptide [periplasm] + H+ [periplasm] → N-Acetyl-D-glucosamine(anhydrous)N-Acetylmuramyl-tripeptide [cytosol] + H+ [cytosol]. GlcNAc-anhMurNAc tripeptide transport in via proton symport (periplasm), encoded by NP_743514.1.
- Two linked disacharide tripeptide murein units (uncrosslinked, middle of chain) → 2 N-Acetyl-D-glucosamine(anhydrous)N-Acetylmuramyl-tripeptide in the periplasm. Murein lytic transglycosylase (murein3p3p) (periplasm), encoded by NP_743197.2 or NP_744279.1 or NP_744436.1 or NP_745560.1 or NP_746263.1 or NP_746910.1 or NP_747074.1.

Genes: NP_746904.1, NP_742950.1, NP_744294.1, NP_743514.1, NP_747000.1, NP_742600.1, NP_744248.1, NP_745924.1, NP_742601.1, NP_743187.1, NP_743392.1, NP_744062.1, NP_747158.1, NP_747213.1, NP_747214.1, NP_743197.2, NP_744279.1, NP_744436.1, NP_745560.1, NP_746263.1, NP_746910.1, NP_747074.1, NP_742710.1

Subsystem: Murein Recycling